# Fatty acid degradation - Staphylococcus aureus subsp. aureus ECT-R 2 (MSSA)
KEGG pathway suc00071
Organism: Staphylococcus aureus subsp. aureus ECT-R 2 (MSSA) (Prokaryotes > Bacteria > Bacilli > Staphylococcus)
Projected from a reference pathway through KEGG orthologs, so not all of it need apply to this organism.
Class: Metabolism > Lipid metabolism

Reactions
- (S)-3-Hydroxyhexadecanoyl-CoA <=> 3-Oxopalmitoyl-CoA. (S)-3-Hydroxyhexadecanoyl-CoA + NAD+ <=> 3-Oxopalmitoyl-CoA + NADH + H+ (R04737, EC 1.1.1.35). Catalysed by 3-hydroxyacyl-CoA dehydrogenase: ECTR2_192.
- 3-Oxopalmitoyl-CoA <=> Tetradecanoyl-CoA + Acetyl-CoA. Tetradecanoyl-CoA + Acetyl-CoA <=> CoA + 3-Oxopalmitoyl-CoA (R03991, EC 2.3.1.16). Catalysed by acetyl-CoA acyltransferase: ECTR2_191.
- (S)-3-Hydroxytetradecanoyl-CoA <=> 3-Oxotetradecanoyl-CoA. (S)-3-Hydroxytetradecanoyl-CoA + NAD+ <=> 3-Oxotetradecanoyl-CoA + NADH (R04739, EC 1.1.1.35). Catalysed by 3-hydroxyacyl-CoA dehydrogenase: ECTR2_192.
- 3-Oxotetradecanoyl-CoA <=> Lauroyl-CoA + Acetyl-CoA. Lauroyl-CoA + Acetyl-CoA <=> CoA + 3-Oxotetradecanoyl-CoA (R03858, EC 2.3.1.16). Catalysed by acetyl-CoA acyltransferase: ECTR2_191.
- (S)-3-Hydroxydodecanoyl-CoA <=> 3-Oxododecanoyl-CoA. (S)-3-Hydroxydodecanoyl-CoA + NAD+ <=> 3-Oxododecanoyl-CoA + NADH + H+ (R04741, EC 1.1.1.35). Catalysed by 3-hydroxyacyl-CoA dehydrogenase: ECTR2_192.
- 3-Oxododecanoyl-CoA <=> Decanoyl-CoA + Acetyl-CoA. Decanoyl-CoA + Acetyl-CoA <=> CoA + 3-Oxododecanoyl-CoA (R04742, EC 2.3.1.16). Catalysed by acetyl-CoA acyltransferase: ECTR2_191.
- (S)-Hydroxydecanoyl-CoA <=> 3-Oxodecanoyl-CoA. (S)-Hydroxydecanoyl-CoA + NAD+ <=> 3-Oxodecanoyl-CoA + NADH + H+ (R04743, EC 1.1.1.35). Catalysed by 3-hydroxyacyl-CoA dehydrogenase: ECTR2_192.
- 3-Oxodecanoyl-CoA <=> Octanoyl-CoA + Acetyl-CoA. Octanoyl-CoA + Acetyl-CoA <=> CoA + 3-Oxodecanoyl-CoA (R03778, EC 2.3.1.16). Catalysed by acetyl-CoA acyltransferase: ECTR2_191.
- (S)-3-Hydroxyoctanoyl-CoA <=> 3-Oxooctanoyl-CoA. (S)-3-Hydroxyoctanoyl-CoA + NAD+ <=> 3-Oxooctanoyl-CoA + NADH + H+ (R04745, EC 1.1.1.35). Catalysed by 3-hydroxyacyl-CoA dehydrogenase: ECTR2_192.
- 3-Oxooctanoyl-CoA <=> Hexanoyl-CoA + Acetyl-CoA. Hexanoyl-CoA + Acetyl-CoA <=> CoA + 3-Oxooctanoyl-CoA (R04747, EC 2.3.1.16). Catalysed by acetyl-CoA acyltransferase: ECTR2_191.
- (S)-Hydroxyhexanoyl-CoA <=> 3-Oxohexanoyl-CoA. (S)-Hydroxyhexanoyl-CoA + NAD+ <=> 3-Oxohexanoyl-CoA + NADH + H+ (R04748, EC 1.1.1.35). Catalysed by 3-hydroxyacyl-CoA dehydrogenase: ECTR2_192.
- 3-Oxohexanoyl-CoA <=> Butanoyl-CoA + Acetyl-CoA. Acetyl-CoA + Butanoyl-CoA <=> CoA + 3-Oxohexanoyl-CoA (R01177, EC 2.3.1.16, 2.3.1.9). Catalysed by acetyl-CoA C-acetyltransferase: ECTR2_315, ECTR2_529; acetyl-CoA acyltransferase: ECTR2_191.
- (S)-3-Hydroxybutanoyl-CoA <=> Acetoacetyl-CoA. (S)-3-Hydroxybutanoyl-CoA + NAD+ <=> Acetoacetyl-CoA + NADH + H+ (R01975, EC 1.1.1.35). Catalysed by 3-hydroxyacyl-CoA dehydrogenase: ECTR2_192.
- Acetoacetyl-CoA <=> Acetyl-CoA. 2 Acetyl-CoA <=> CoA + Acetoacetyl-CoA (R00238, EC 2.3.1.16, 2.3.1.9). Catalysed by acetyl-CoA C-acetyltransferase: ECTR2_315, ECTR2_529; acetyl-CoA acyltransferase: ECTR2_191.
- Hexadecanoic acid <=> Palmitoyl-CoA. ATP + Hexadecanoic acid + CoA <=> AMP + Palmitoyl-CoA + Diphosphate (R01280, EC 6.2.1.3). Catalysed by long-chain-fatty-acid---CoA ligase: ECTR2_194.
- Glutaryl-CoA => Crotonoyl-CoA. Glutaryl-CoA + FAD <=> FADH2 + Crotonoyl-CoA + CO2 (R02487, EC 1.3.8.6). Catalysed by glutaryl-CoA dehydrogenase: ECTR2_193.
- Primary alcohol <=> Aldehyde. Primary alcohol + NAD+ <=> Aldehyde + NADH + H+ (R00623, EC 1.1.1.1). Catalysed by acetaldehyde dehydrogenase / alcohol dehydrogenase: ECTR2_105; alcohol dehydrogenase, propanol-preferring: ECTR2_558.
- Aldehyde <=> Fatty acid. Aldehyde + NAD+ + H2O <=> Fatty acid + NADH + H+ (R00631, EC 1.2.1.3). Catalysed by aldehyde dehydrogenase (NAD+): ECTR2_131, ECTR2_1978.

Modules complete in this genome
- beta-Oxidation, acyl-CoA synthesis (M00086)
